model_with_databases_subs (diCenzo-Lab/011_2023_Soybean_FBA): Reactions with no subsystem (part 5 of 9)
Organism: an organism or community that the file does not name
1376 reactions and 2142 genes.

reaction | equation | compartment | EC | gene rule | PMID
Leave_MNXR153709_p: Leave R GLU6PDEHYDROG-RXN p | Leave_GLC-6-P + Leave_NADP => Leave_D-6-P-GLUCONO-DELTA-LACTONE + Leave_NADPH + Leave_PROTON | compartment p | - | Leave_GN7V-45131 or Leave_GN7V-46335 or Leave_GN7V-47220 or Leave_GN7V-49684 or Leave_GN7V-53637 or Leave_GN7V-55001 or Leave_GN7V-57152 or Leave_GN7V-60757 or Leave_GN7V-61008 or Leave_GN7V-63790 | -
Leave_DIHYDROPICRED-RXN-(NADP)_p: Leave R DIHYDROPICRED-RXN-(NADP) p | Leave_2-3-DIHYDRODIPICOLINATE + Leave_NADPH + Leave_PROTON => Leave_DELTA1-PIPERIDEINE-2-6-DICARBOXYLATE + Leave_NADP | compartment p | - | Leave_GN7V-41862 or Leave_GN7V-56626 | -
Leave_MNXR115933_p: Leave R GLUTRNAREDUCT-RXN p | Leave_Charged-GLT-tRNAs + Leave_NADPH + Leave_PROTON => Leave_GLT-tRNAs + Leave_GLUTAMATE-1-SEMIALDEHYDE + Leave_NADP | compartment p | - | Leave_GN7V-40534 or Leave_GN7V-45079 or Leave_GN7V-55107 or Leave_GN7V-58039 or Leave_GN7V-59690 or Leave_GN7V-60520 | -
Leave_MNXR115926_p: Leave R GLURS-RXN p | Leave_ATP + Leave_GLT-tRNAs + Leave_GLT => Leave_AMP + Leave_Charged-GLT-tRNAs + Leave_PPI | compartment p | - | Leave_GN7V-66667 or Leave_GN7V-40866 or Leave_GN7V-41380 or Leave_GN7V-50443 or Leave_GN7V-52622 or Leave_GN7V-61448 | -
Leave_MNXR145285_p: Leave R INORGPYROPHOSPHAT-RXN p | Leave_PPI + Leave_WATER => Leave_PROTON + 2 Leave_Pi | compartment p | - | Leave_GN7V-46444 or Leave_GN7V-49466 or Leave_GN7V-46090 or Leave_GN7V-64113 or Leave_GN7V-62885 or Leave_GN7V-45335 or Leave_GN7V-56475 or Leave_GN7V-59272 or Leave_GN7V-47792 or Leave_GN7V-47565 or Leave_GN7V-47076 or Leave_GN7V-53102 or Leave_GN7V-53619 or Leave_GN7V-65081 or Leave_GN7V-65632 or Leave_GN7V-66359 or Leave_GN7V-41666 or Leave_GN7V-42119 or Leave_GN7V-43763 or Leave_GN7V-45923 or Leave_GN7V-49114 or Leave_GN7V-49735 or Leave_GN7V-50412 or Leave_GN7V-51924 or Leave_GN7V-52041 or Leave_GN7V-52653 or Leave_GN7V-52861 or Leave_GN7V-54500 or Leave_GN7V-55259 or Leave_GN7V-55782 or Leave_GN7V-56148 or Leave_GN7V-56190 or Leave_GN7V-56434 or Leave_GN7V-58080 or Leave_GN7V-59401 or Leave_GN7V-59535 or Leave_GN7V-60217 or Leave_GN7V-60448 or Leave_GN7V-60665 or Leave_GN7V-61407 or Leave_GN7V-63272 or Leave_GN7V-64459 | -
Leave_HOMOSERDEHYDROG-RXN-(NADP)_p: Leave R HOMOSERDEHYDROG-RXN-(NADP) p | Leave_L-ASPARTATE-SEMIALDEHYDE + Leave_NADPH + Leave_PROTON => Leave_HOMO-SER + Leave_NADP | compartment p | - | Leave_GN7V-44119 or Leave_GN7V-48979 or Leave_GN7V-44712 or Leave_GN7V-49052 or Leave_GN7V-64126 | -
Leave_ISPH2-RXN-NADP_p: Leave R ISPH2-RXN-NADP p | Leave_HYDROXY-METHYL-BUTENYL-DIP + Leave_NADPH + Leave_PROTON => Leave_DELTA3-ISOPENTENYL-PP + Leave_NADP + Leave_WATER | compartment p | - | Leave_GN7V-51486 or Leave_GN7V-58447 | -
Leave_Linoleoyl-ACP-hydrolase_p: Leave R Linoleoyl-ACP-hydrolase p | Leave_Linoleoyl-ACPs + Leave_WATER => Leave_ACP + Leave LINOLEIC ACID + Leave_PROTON | compartment p | - | - | -
Leave_ISPH2-RXN-NAD_p: Leave R ISPH2-RXN-NAD p | Leave_HYDROXY-METHYL-BUTENYL-DIP + Leave_NADH + Leave_PROTON => Leave_DELTA3-ISOPENTENYL-PP + Leave_NAD + Leave_WATER | compartment p | - | Leave_GN7V-51486 or Leave_GN7V-58447 | -
Leave_PSII-RXN_p: Leave R PSII-RXN p | 2 Leave_PLASTOQUINONE + 4 Leave_Photon + 2 Leave_WATER => Leave_OXYGEN-MOLECULE + 2 Leave_PLASTOQUINOL-1 | compartment p | - | Leave_GN7V-64530 or Leave_GN7V-64663 or Leave_GN7V-64763 or Leave_GN7V-64770 or Leave_GN7V-64821 or Leave_GN7V-65222 or Leave_GN7V-65321 or Leave_GN7V-65447 or Leave_GN7V-65474 or Leave_GN7V-65535 or Leave_GN7V-65577 or Leave_GN7V-65621 or Leave_GN7V-65650 or Leave_GN7V-65834 or Leave_GN7V-67030 or Leave_GN7V-67033 or Leave_GN7V-67120 or Leave_GN7V-67225 or Leave_GN7V-67272 or Leave_GN7V-41723 or Leave_GN7V-44541 or Leave_GN7V-46422 or Leave_GN7V-50754 or Leave_GN7V-51367 or Leave_GN7V-54818 or Leave_GN7V-63928 | -
Leave_Linoleoyl-ACP-desaturase_p: Leave R Linoleoyl-ACP-desaturase p | Leave_OXYGEN-MOLECULE + Leave_Oleoyl-ACPs + 2 Leave_PROTON + 2 Leave_Reduced-ferredoxins => Leave_Linoleoyl-ACPs + 2 Leave_Oxidized-ferredoxins + 2 Leave_WATER | compartment p | - | - | -
Leave_RXN-1827_p: Leave R RXN-1827 p | 2 Leave_STARCH + Leave_WATER => Leave_MALTOSE | compartment p | - | Leave_GN7V-63372 or Leave_GN7V-53388 or Leave_GN7V-45508 or Leave_GN7V-44862 or Leave_GN7V-47990 or Leave_GN7V-62110 or Leave_GN7V-55696 or Leave_GN7V-49369 or Leave_GN7V-49241 or Leave_GN7V-60751 or Leave_GN7V-48712 or Leave_GN7V-48357 or Leave_GN7V-47031 or Leave_GN7V-54259 or Leave_GN7V-54763 or Leave_GN7V-42020 or Leave_GN7V-53632 or Leave_GN7V-47243 or Leave_GN7V-58915 | -
Leave_MALTOSE_pc: Leave R MALTOSE pc | 0.25 Leave_ATP [cytosol] + Leave_MALTOSE [compartment p] + 0.25 Leave_WATER [cytosol] => 0.25 Leave_ADP [cytosol] + 0.25 Leave_PROTON [mitochondrion] + 0.25 Leave_Pi [mitochondrion] + Leave_MALTOSE [cytosol] | several | - | - | -
Leave_MALTOSE_cp: Leave R MALTOSE cp | 0.25 Leave_ATP [cytosol] + 0.25 Leave_WATER [cytosol] + Leave_MALTOSE [cytosol] => 0.25 Leave_ADP [cytosol] + Leave_MALTOSE [compartment p] + 0.25 Leave_PROTON [mitochondrion] + 0.25 Leave_Pi [mitochondrion] | several | - | - | -
Leave_Pi_H+_mc: Leave R Pi H+ mc | 0.25 Leave_ATP [cytosol] + Leave_Pi [mitochondrion] + 0.25 Leave_WATER [cytosol] => 0.25 Leave_ADP [cytosol] + 0.25 Leave_PROTON [cytosol] + 1.25 Leave_Pi [cytosol] | several | - | - | -
Leave_MNXR150165_p: Leave R RXN-9548 p | Leave_Stearoyl-ACPs + Leave_WATER => Leave_ACP + Leave_PROTON + Leave STEARIC ACID | compartment p | - | - | -
Leave_L-ASCORBATE-PEROXIDASE-RXN_p: Leave R L-ASCORBATE-PEROXIDASE-RXN p | Leave_ASCORBATE + Leave_HYDROGEN-PEROXIDE + Leave_PROTON => Leave_L-DEHYDRO-ASCORBATE + 2 Leave_WATER | compartment p | - | Leave_GN7V-59729 or Leave_GN7V-41364 | -
Leave_MNXR147398_p: Leave R RXN-9549 p | Leave_Palmitoyl-ACPs + Leave_WATER => Leave_ACP + Leave_PALMITATE + Leave_PROTON | compartment p | - | Leave_GN7V-66555 | -
Leave_PALMITATE_pc: Leave R PALMITATE pc | 0.25 Leave_ATP [cytosol] + Leave_PALMITATE [compartment p] + 0.25 Leave_WATER [cytosol] => 0.25 Leave_ADP [cytosol] + Leave_PALMITATE [cytosol] + 0.25 Leave_PROTON [cytosol] + 0.25 Leave_Pi [cytosol] | several | - | - | -
Leave_PALMITATE_cp: Leave R PALMITATE cp | 0.25 Leave_ATP [cytosol] + Leave_PALMITATE [cytosol] + 0.25 Leave_WATER [cytosol] => 0.25 Leave_ADP [cytosol] + Leave_PALMITATE [compartment p] + 0.25 Leave_PROTON [cytosol] + 0.25 Leave_Pi [cytosol] | several | - | - | -
Leave_NADPH_Dehydrogenase_p: Leave R NADPH Dehydrogenase p | Leave_PLASTOQUINONE + 6 Leave_PROTON + 2 Leave_Reduced-ferredoxins => 2 Leave_Oxidized-ferredoxins + Leave_PLASTOQUINOL-1 + 4 Leave_Pumped-PROTON | compartment p | - | - | -
Leave_MNXR116138_p: Leave R PLASTOQUINOL--PLASTOCYANIN-REDUCTASE-RXN p | 2 Leave_Oxidized-Plastocyanins + Leave_PLASTOQUINOL-1 + 2 Leave_PROTON => Leave_PLASTOQUINONE + 2 Leave_Plastocyanin-Reduced + 4 Leave_Pumped-PROTON | compartment p | - | Leave_GN7V-65891 or Leave_GN7V-42326 or Leave_GN7V-42645 | -
Leave_Plastidial_ATP_Synthase_p: Leave R Plastidial ATP Synthase p | 3 Leave_ADP + 3 Leave_Pi + 14 Leave_Pumped-PROTON => 3 Leave_ATP + 11 Leave_PROTON + 3 Leave_WATER | compartment p | - | - | -
Leave_PROLINE-MULTI_p: Leave R PROLINE-MULTI p | Leave_ATP + Leave_GLT + Leave_NADPH + Leave_PROTON => Leave_ADP + Leave L-GLUTAMATE GAMMA-SEMIALDEHYDE + Leave_NADP + Leave_Pi | compartment p | - | - | -
Leave_MNXR153703_p: Leave R SPONTPRO-RXN p | Leave L-DELTA1-PYRROLINE 5-CARBOXYLATE + Leave_PROTON + Leave_WATER <=> Leave L-GLUTAMATE GAMMA-SEMIALDEHYDE | compartment p | - | - | -
Leave_PYRROLINECARBREDUCT-RXN-NADP_p: Leave R PYRROLINECARBREDUCT-RXN-NADP p | Leave L-DELTA1-PYRROLINE 5-CARBOXYLATE + Leave_NADPH + 2 Leave_PROTON => Leave_NADP + Leave_PRO | compartment p | - | Leave_GN7V-47126 or Leave_GN7V-56268 | -
Leave_PYRROLINECARBREDUCT-RXN-NAD_p: Leave R PYRROLINECARBREDUCT-RXN-NAD p | Leave L-DELTA1-PYRROLINE 5-CARBOXYLATE + Leave_NADH + 2 Leave_PROTON => Leave_NAD + Leave_PRO | compartment p | - | Leave_GN7V-47126 or Leave_GN7V-56268 | -
Leave_RXN-3522_p: Leave R RXN-3522 p | 2 Leave_CPD-318 + Leave_NADPH + Leave_PROTON => 2 Leave_ASCORBATE + Leave_NADP | compartment p | - | Leave_GN7V-44811 or Leave_GN7V-50498 | -
Leave_MNXR145690_p: Leave R RXN-5284 p | Leave_131-OXO-MAGNESIUM-PROTOPORPHYRIN-IX-13-M + Leave_NADPH + Leave_OXYGEN-MOLECULE + 2 Leave_PROTON => Leave_DIVINYL-PROTOCHLOROPHYLLIDE-A + Leave_NADP + 2 Leave_WATER | compartment p | - | Leave_GN7V-65070 or Leave_GN7V-67011 or Leave_GN7V-47932 or Leave_GN7V-64080 | -
Leave_MNXR151371_p: Leave R RXN1F-72 p | Leave_DIVINYL-PROTOCHLOROPHYLLIDE-A + Leave_NADPH + Leave_PROTON => Leave_MONO-VINYL-PROTOCHLOROPHYLLIDE-A + Leave_NADP | compartment p | - | - | -
Leave_MNXR146096_p: Leave R RXN1F-10 p | Leave_MONO-VINYL-PROTOCHLOROPHYLLIDE-A + Leave_NADPH + Leave_PROTON => Leave_CHLOROPHYLLIDE-A + Leave_NADP | compartment p | - | Leave_GN7V-61955 or Leave_GN7V-63065 or Leave_GN7V-46454 | -
Leave_MNXR121997_p: Leave R RXN-7676 p | Leave_CHLOROPHYLLIDE-A + Leave_NADPH + Leave_OXYGEN-MOLECULE + Leave_PROTON => Leave_CPD-7015 + Leave_NADP + Leave_WATER | compartment p | - | Leave_GN7V-45673 or Leave_GN7V-48871 or Leave_GN7V-51149 or Leave_GN7V-59185 or Leave_GN7V-61387 | -
Leave_MNXR150179_p: Leave R RXN-7677 p | Leave_CPD-7015 + Leave_NADPH + Leave_OXYGEN-MOLECULE + Leave_PROTON => Leave_CPD-7014 + Leave_NADP + 2 Leave_WATER | compartment p | - | Leave_GN7V-45673 or Leave_GN7V-48871 or Leave_GN7V-51149 or Leave_GN7V-59185 or Leave_GN7V-61387 | -
Leave_MNXR153197_p: Leave R RXN-7674 p | Leave_CPD-7014 + Leave_PHYTYL-PYROPHOSPHATE => Leave_CHLOROPHYLL-B + Leave_PPI + 3 Leave_PROTON | compartment p | - | - | -
Leave_MNXR153194_p: Leave R RXN1F-66 p | Leave_CHLOROPHYLLIDE-A + Leave_PHYTYL-PYROPHOSPHATE <=> Leave_CHLOROPHYLL-A + Leave_PPI + 3 Leave_PROTON | compartment p | - | Leave_GN7V-57877 or Leave_GN7V-45463 or Leave_GN7V-44557 or Leave_GN7V-48103 | -
Leave_MNXR112253_p: Leave R RXN-7658 p | Leave_GERANYLGERANYL-PP + Leave_NADPH + Leave_PROTON => Leave_CPD-7002 + Leave_NADP | compartment p | - | - | -
Leave_MNXR112254_p: Leave R RXN-7659 p | Leave_CPD-7002 + Leave_NADPH + Leave_PROTON => Leave_CPD-7003 + Leave_NADP | compartment p | - | - | -
Leave_MNXR112255_p: Leave R RXN-7660 p | Leave_CPD-7003 + Leave_NADPH + 4 Leave_PROTON => Leave_NADP + Leave_PHYTYL-PYROPHOSPHATE | compartment p | - | - | -
Leave_RXN-7678-NAD_p: Leave R RXN-7678-NAD p | Leave_CHLOROPHYLL-B + Leave_NADH + Leave_PROTON => Leave_CPD-7016 + Leave_NAD | compartment p | - | Leave_GN7V-45673 or Leave_GN7V-60497 or Leave_GN7V-62505 | -
Leave_MNXR150499_p: Leave R RXN-7679 p | Leave_CPD-7016 + 2 Leave_PROTON + 2 Leave_Reduced-ferredoxins => Leave_CHLOROPHYLL-A + 2 Leave_Oxidized-ferredoxins + Leave_WATER | compartment p | - | Leave_GN7V-66328 or Leave_GN7V-66789 | -
Leave_MNXR102180_p: Leave R RXN-7800 p | Leave_CPD-7100 + Leave_PROTON => Leave_2K-4CH3-PENTANOATE + Leave_CARBON-DIOXIDE | compartment p | - | - | -
Leave_MNXR148127_p: Leave R RXN-7903 p | Leave_OXYGEN-MOLECULE + 2 Leave_PROTON + 2 Leave_Reduced-ferredoxins + Leave_Stearoyl-ACPs => Leave_Oleoyl-ACPs + 2 Leave_Oxidized-ferredoxins + 2 Leave_WATER | compartment p | - | - | -
Leave_MNXR149051_p: Leave R RXN-9516 p | Leave_Butanoyl-ACPs + Leave_MALONYL-ACP + Leave_PROTON => Leave_3-oxo-hexanoyl-ACPs + Leave_ACP + Leave_CARBON-DIOXIDE | compartment p | - | Leave_GN7V-56671 or Leave_GN7V-63542 or Leave_GN7V-67204 | -
Leave_MNXR122847_p: Leave R RXN-9518 p | Leave_3-oxo-hexanoyl-ACPs + Leave_NADPH + Leave_PROTON => Leave_NADP + Leave_R-3-hydroxyhexanoyl-ACPs | compartment p | - | - | -
Leave_MNXR122848_p: Leave R RXN-9520 p | Leave_R-3-hydroxyhexanoyl-ACPs => Leave_Hex-2-enoyl-ACPs + Leave_WATER | compartment p | - | - | -
Leave_MNXR149055_p: Leave R RXN-9658 p | Leave_Hex-2-enoyl-ACPs + Leave_NADH + Leave_PROTON => Leave_Hexanoyl-ACPs + Leave_NAD | compartment p | - | Leave_GN7V-46389 or Leave_GN7V-45053 or Leave_GN7V-40755 or Leave_GN7V-51787 | -
Leave_MNXR149061_p: Leave R RXN-9523 p | Leave_Hexanoyl-ACPs + Leave_MALONYL-ACP + Leave_PROTON => Leave_3-Oxo-octanoyl-ACPs + Leave_ACP + Leave_CARBON-DIOXIDE | compartment p | - | Leave_GN7V-56671 or Leave_GN7V-63542 or Leave_GN7V-67204 | -
Leave_MNXR152679_p: Leave R RXN-9524 p | Leave_3-Oxo-octanoyl-ACPs + Leave_NADPH + Leave_PROTON => Leave_3-Hydroxy-octanoyl-ACPs + Leave_NADP | compartment p | - | - | -
Leave_MNXR152641_p: Leave R 4.2.1.59-RXN p | Leave_3-Hydroxy-octanoyl-ACPs => Leave_2-Octenoyl-ACPs + Leave_WATER | compartment p | - | - | -
Leave_MNXR149065_p: Leave R RXN-9659 p | Leave_2-Octenoyl-ACPs + Leave_NADH + Leave_PROTON => Leave_NAD + Leave_Octanoyl-ACPs | compartment p | - | Leave_GN7V-46389 or Leave_GN7V-45053 or Leave_GN7V-40755 or Leave_GN7V-51787 | -
Leave_MNXR149071_p: Leave R RXN-9527 p | Leave_MALONYL-ACP + Leave_Octanoyl-ACPs + Leave_PROTON => Leave_3-oxo-decanoyl-ACPs + Leave_ACP + Leave_CARBON-DIOXIDE | compartment p | - | Leave_GN7V-56671 or Leave_GN7V-63542 or Leave_GN7V-67204 | -
Leave_MNXR152655_p: Leave R RXN-9528 p | Leave_3-oxo-decanoyl-ACPs + Leave_NADPH + Leave_PROTON => Leave_Beta-hydroxydecanoyl-ACPs + Leave_NADP | compartment p | - | - | -
Leave_MNXR122928_p: Leave R RXN-9655 p | Leave_Beta-hydroxydecanoyl-ACPs => Leave_Trans-D2-decenoyl-ACPs + Leave_WATER | compartment p | - | - | -
Leave_MNXR122930_p: Leave R RXN-9660 p | Leave_NADH + Leave_PROTON + Leave_Trans-D2-decenoyl-ACPs => Leave_Decanoyl-ACPs + Leave_NAD | compartment p | - | Leave_GN7V-46389 or Leave_GN7V-45053 or Leave_GN7V-40755 or Leave_GN7V-51787 | -
Leave_MNXR149079_p: Leave R RXN-9531 p | Leave_Decanoyl-ACPs + Leave_MALONYL-ACP + Leave_PROTON => Leave_3-oxo-dodecanoyl-ACPs + Leave_ACP + Leave_CARBON-DIOXIDE | compartment p | - | Leave_GN7V-56671 or Leave_GN7V-63542 or Leave_GN7V-67204 | -
Leave_MNXR122850_p: Leave R RXN-9532 p | Leave_3-oxo-dodecanoyl-ACPs + Leave_NADPH + Leave_PROTON => Leave_NADP + Leave_R-3-hydroxydodecanoyl-ACPs | compartment p | - | - | -
Leave_MNXR122851_p: Leave R RXN-9533 p | Leave_R-3-hydroxydodecanoyl-ACPs => Leave_Dodec-2-enoyl-ACPs + Leave_WATER | compartment p | - | - | -
Leave_MNXR148943_p: Leave R RXN-9661 p | Leave_Dodec-2-enoyl-ACPs + Leave_NADH + Leave_PROTON => Leave_Dodecanoyl-ACPs + Leave_NAD | compartment p | - | Leave_GN7V-46389 or Leave_GN7V-45053 or Leave_GN7V-40755 or Leave_GN7V-51787 | -
Leave_MNXR148951_p: Leave R RXN-9535 p | Leave_Dodecanoyl-ACPs + Leave_MALONYL-ACP + Leave_PROTON => Leave_3-oxo-myristoyl-ACPs + Leave_ACP + Leave_CARBON-DIOXIDE | compartment p | - | Leave_GN7V-56671 or Leave_GN7V-63542 or Leave_GN7V-67204 | -
Leave_MNXR152662_p: Leave R RXN-9536 p | Leave_3-oxo-myristoyl-ACPs + Leave_NADPH + Leave_PROTON => Leave_NADP + Leave_R-3-hydroxymyristoyl-ACPs | compartment p | - | - | -
Leave_MNXR152625_p: Leave R RXN-9537 p | Leave_R-3-hydroxymyristoyl-ACPs => Leave_Tetradec-2-enoyl-ACPs + Leave_WATER | compartment p | - | - | -
Leave_MNXR149083_p: Leave R RXN-9662 p | Leave_NADH + Leave_PROTON + Leave_Tetradec-2-enoyl-ACPs => Leave_Myristoyl-ACPs + Leave_NAD | compartment p | - | Leave_GN7V-46389 or Leave_GN7V-45053 or Leave_GN7V-40755 or Leave_GN7V-51787 | -
Leave_MNXR149089_p: Leave R RXN-9539 p | Leave_MALONYL-ACP + Leave_Myristoyl-ACPs + Leave_PROTON => Leave_3-oxo-palmitoyl-ACPs + Leave_ACP + Leave_CARBON-DIOXIDE | compartment p | - | Leave_GN7V-56671 or Leave_GN7V-63542 or Leave_GN7V-67204 | -
Leave_MNXR122852_p: Leave R RXN-9540 p | Leave_3-oxo-palmitoyl-ACPs + Leave_NADPH + Leave_PROTON => Leave_NADP + Leave_R-3-Hydroxypalmitoyl-ACPs | compartment p | - | - | -
Leave_MNXR115600_p: Leave R 4.2.1.61-RXN p | Leave_R-3-Hydroxypalmitoyl-ACPs => Leave_2-Hexadecenoyl-ACPs + Leave_WATER | compartment p | - | - | -
Leave_MNXR149093_p: Leave R RXN-9663 p | Leave_2-Hexadecenoyl-ACPs + Leave_NADH + Leave_PROTON => Leave_NAD + Leave_Palmitoyl-ACPs | compartment p | - | Leave_GN7V-46389 or Leave_GN7V-45053 or Leave_GN7V-40755 or Leave_GN7V-51787 | -
Leave_MNXR150059_p: Leave R RXN-9632 p | Leave_MALONYL-COA + Leave_PROTON + Leave_Palmitoyl-ACPs => Leave_3-oxo-stearoyl-ACPs + Leave_CARBON-DIOXIDE + Leave_CO-A | compartment p | - | - | -
Leave_MNXR122911_p: Leave R RXN-9633 p | Leave_3-oxo-stearoyl-ACPs + Leave_NADPH + Leave_PROTON => Leave_NADP + Leave_R-3-hydroxystearoyl-ACPs | compartment p | - | - | -
Leave_MNXR122912_p: Leave R RXN-9634 p | Leave_R-3-hydroxystearoyl-ACPs => Leave_Octadec-2-enoyl-ACPs + Leave_WATER | compartment p | - | - | -
Leave_MNXR150063_p: Leave R RXN-9635 p | Leave_NADH + Leave_Octadec-2-enoyl-ACPs + Leave_PROTON => Leave_NAD + Leave_Stearoyl-ACPs | compartment p | - | Leave_GN7V-46389 or Leave_GN7V-45053 or Leave_GN7V-40755 or Leave_GN7V-51787 | -
Leave_MNXR145556_p: Leave R MALONYL-COA-ACP-TRANSACYL-RXN p | Leave_ACP + Leave_MALONYL-COA => Leave_CO-A + Leave_MALONYL-ACP | compartment p | - | Leave_GN7V-66194 or Leave_GN7V-52895 or Leave_GN7V-62419 | -
Leave_MNXR122929_p: Leave R RXN-9657 p | Leave_Crotonyl-ACPs + Leave_NADH + Leave_PROTON => Leave_Butanoyl-ACPs + Leave_NAD | compartment p | - | Leave_GN7V-46389 or Leave_GN7V-45053 or Leave_GN7V-40755 or Leave_GN7V-51787 | -
Leave_RXN-Mg-PROTOPORPHYRIN-METHYLESTER-SYN_p: Leave R RXN-Mg-PROTOPORPHYRIN-METHYLESTER-SYN p | Leave_Mg-PROTOPORPHYRIN + 2 Leave_PROTON + Leave_S-ADENOSYLMETHIONINE => Leave_ADENOSYL-HOMO-CYS + Leave_Mg-PROTOPORPHYRIN-MONOMETHYL-ESTER | compartment p | - | Leave_GN7V-66228 or Leave_GN7V-61878 or Leave_GN7V-63594 | -
Leave_SAM_SHAC_pc: Leave R SAM SHAC pc | Leave_ADENOSYL-HOMO-CYS [cytosol] + Leave_S-ADENOSYLMETHIONINE [compartment p] <=> Leave_ADENOSYL-HOMO-CYS [compartment p] + Leave_S-ADENOSYLMETHIONINE [cytosol] | several | - | - | -
Leave_MNXR145696_p: Leave R RXN-5282 p | Leave_Mg-PROTOPORPHYRIN-MONOMETHYL-ESTER + Leave_NADPH + Leave_OXYGEN-MOLECULE => Leave_13-HYDROXY-MAGNESIUM-PROTOPORP + Leave_NADP + Leave_PROTON + Leave_WATER | compartment p | - | Leave_GN7V-65070 or Leave_GN7V-67011 or Leave_GN7V-47932 or Leave_GN7V-64080 | -
Leave_RXN0-884-NADP_p: Leave R RXN0-884-NADP p | Leave_HYDROXY-METHYL-BUTENYL-DIP + Leave_NADPH + Leave_PROTON => Leave_CPD-4211 + Leave_NADP + Leave_WATER | compartment p | - | Leave_GN7V-51486 or Leave_GN7V-58447 | -
Leave_RXN0-884-NAD_p: Leave R RXN0-884-NAD p | Leave_HYDROXY-METHYL-BUTENYL-DIP + Leave_NADH + Leave_PROTON => Leave_CPD-4211 + Leave_NAD + Leave_WATER | compartment p | - | Leave_GN7V-51486 or Leave_GN7V-58447 | -
Leave_PROTON_pc: Leave R PROTON pc | 0.25 Leave_ATP [cytosol] + Leave_PROTON [compartment p] + 0.25 Leave_WATER [cytosol] => 0.25 Leave_ADP [cytosol] + 1.25 Leave_PROTON [cytosol] + 0.25 Leave_Pi [cytosol] | several | - | - | -
Leave_CMPKI-RXN_p: Leave R CMPKI-RXN p | Leave_ATP + Leave_CMP => Leave_ADP + Leave_CDP | compartment p | - | Leave_GN7V-54701 or Leave_GN7V-57850 | -
Leave_MNXR146142_p: Leave R PRPPSYN-RXN p | Leave_ATP + Leave_RIBOSE-5P => Leave_AMP + Leave_PROTON + Leave_PRPP | compartment p | - | Leave_GN7V-40519 or Leave_GN7V-40545 or Leave_GN7V-41199 or Leave_GN7V-42011 or Leave_GN7V-49448 or Leave_GN7V-52088 or Leave_GN7V-56598 or Leave_GN7V-61153 | -
Leave_UMPKI-RXN_p: Leave R UMPKI-RXN p | Leave_ATP + Leave_UMP => Leave_ADP + Leave_UDP | compartment p | - | Leave_GN7V-54701 or Leave_GN7V-57850 | -
Leave_ATP_pc: Leave R ATP pc | Leave_ATP [compartment p] + 0.25 Leave_WATER [cytosol] => 0.25 Leave_ADP [cytosol] + 0.75 Leave_ATP [cytosol] + 0.25 Leave_PROTON [cytosol] + 0.25 Leave_Pi [cytosol] | several | - | - | -
Leave_MNXR115725_c: Leave R ASPARAGINE--TRNA-LIGASE-RXN c | Leave_ASN-tRNAs + Leave_ASN + Leave_ATP => Leave_AMP + Leave_Charged-ASN-tRNAs + Leave_PPI | cytosol | - | Leave_GN7V-44784 or Leave_GN7V-46430 or Leave_GN7V-50064 or Leave_GN7V-50844 or Leave_GN7V-53892 or Leave_GN7V-56730 or Leave_GN7V-60809 | -
Leave_MNXR115795_c: Leave R CYSTEINE--TRNA-LIGASE-RXN c | Leave_ATP + Leave_CYS-tRNAs + Leave_CYS => Leave_AMP + Leave_Charged-CYS-tRNAs + Leave_PPI | cytosol | - | Leave_GN7V-43326 or Leave_GN7V-44131 or Leave_GN7V-44973 or Leave_GN7V-52360 or Leave_GN7V-55541 | -
Leave_MNXR115986_c: Leave R ISOLEUCINE--TRNA-LIGASE-RXN c | Leave_ATP + Leave_ILE-tRNAs + Leave_ILE => Leave_AMP + Leave_Charged-ILE-tRNAs + Leave_PPI | cytosol | - | Leave_GN7V-48913 or Leave_GN7V-49916 or Leave_GN7V-58753 | -
Leave_MNXR116000_c: Leave R L-ARABINOKINASE-RXN c | Leave_ATP + Leave_L-ARABINOSE => Leave_ADP + Leave_CPD-1825 + Leave_PROTON | cytosol | - | Leave_GN7V-41944 or Leave_GN7V-56473 | -
Leave_MNXR116020_c: Leave R LEUCINE--TRNA-LIGASE-RXN c | Leave_ATP + Leave_LEU-tRNAs + Leave_LEU => Leave_AMP + Leave_Charged-LEU-tRNAs + Leave_PPI | cytosol | - | Leave_GN7V-41877 or Leave_GN7V-42788 or Leave_GN7V-50485 or Leave_GN7V-62679 | -
Leave_MNXR116033_c: Leave R LYSINE--TRNA-LIGASE-RXN c | Leave_ATP + Leave_LYS-tRNAs + Leave_LYS => Leave_AMP + Leave_Charged-LYS-tRNAs + Leave_PPI | cytosol | - | Leave_GN7V-65711 or Leave_GN7V-42798 or Leave_GN7V-48695 or Leave_GN7V-49581 or Leave_GN7V-52649 or Leave_GN7V-54343 or Leave_GN7V-57604 | -
Leave_MNXR116123_c: Leave R PHENYLALANINE--TRNA-LIGASE-RXN c | Leave_ATP + Leave_PHE-tRNAs + Leave_PHE => Leave_AMP + Leave_Charged-PHE-tRNAs + Leave_PPI | cytosol | - | Leave_GN7V-44048 or Leave_GN7V-49842 or Leave_GN7V-52330 or Leave_GN7V-53020 or Leave_GN7V-53098 or Leave_GN7V-53805 or Leave_GN7V-60526 or Leave_GN7V-61170 or Leave_GN7V-63865 | -
Leave_MNXR146142_c: Leave R PRPPSYN-RXN c | Leave_ATP + Leave_RIBOSE-5P => Leave_AMP + Leave_PROTON + Leave_PRPP | cytosol | - | Leave_GN7V-40519 or Leave_GN7V-40545 or Leave_GN7V-41199 or Leave_GN7V-42011 or Leave_GN7V-49448 or Leave_GN7V-52088 or Leave_GN7V-56598 or Leave_GN7V-61153 | -
Leave_RXN-1685_c: Leave R RXN-1685 c | Leave_ALPHA-GLUCOSE + Leave_ATP => Leave_ADP + Leave_ALPHA-GLC-6-P + Leave_PROTON | cytosol | - | - | -
Leave_MNXR153483_c: Leave R RXN-9673 c | Leave_ATP + Leave_CO-A + Leave LINOLEIC ACID => Leave_AMP + Leave_CPD-18 + Leave_PPI | cytosol | - | Leave_GN7V-51331 or Leave_GN7V-48028 or Leave_GN7V-52688 or Leave_GN7V-58343 or Leave_GN7V-57995 or Leave_GN7V-45792 or Leave_GN7V-61015 or Leave_GN7V-61007 or Leave_GN7V-63308 or Leave_GN7V-45248 or Leave_GN7V-40555 or Leave_GN7V-62471 or Leave_GN7V-57004 or Leave_GN7V-61622 or Leave_GN7V-43315 or Leave_GN7V-61192 or Leave_GN7V-48963 or Leave_GN7V-54956 or Leave_GN7V-54676 or Leave_GN7V-60843 or Leave_GN7V-47917 or Leave_GN7V-52733 or Leave_GN7V-46633 or Leave_GN7V-44901 or Leave_GN7V-61534 or Leave_GN7V-40702 or Leave_GN7V-64806 | -
Leave_MNXR123879_c: Leave R SERINE--TRNA-LIGASE-RXN c | Leave_ATP + Leave_SER-tRNAs + Leave_SER => Leave_AMP + Leave_Charged-SER-tRNAs + Leave_PPI | cytosol | - | Leave_GN7V-56926 or Leave_GN7V-44638 or Leave_GN7V-43547 or Leave_GN7V-42738 | -
Leave_Stearate_ACT_c: Leave R Stearate ACT c | Leave_ATP + Leave_CO-A + Leave STEARIC ACID => Leave_AMP + Leave_PPI + Leave_STEAROYL-COA | cytosol | - | - | -
Leave_MNXR123912_c: Leave R THREONINE--TRNA-LIGASE-RXN c | Leave_ATP + Leave_THR-tRNAs + Leave_THR => Leave_AMP + Leave_Charged-THR-tRNAs + Leave_PPI | cytosol | - | Leave_GN7V-64580 or Leave_GN7V-45962 or Leave_GN7V-54521 or Leave_GN7V-55657 or Leave_GN7V-63665 | -
Leave_MNXR124075_c: Leave R TRYPTOPHAN--TRNA-LIGASE-RXN c | Leave_ATP + Leave_TRP-tRNAs + Leave_TRP => Leave_AMP + Leave_Charged-TRP-tRNAs + Leave_PPI | cytosol | - | Leave_GN7V-42404 or Leave_GN7V-49182 or Leave_GN7V-56499 or Leave_GN7V-58448 | -
Leave_MNXR124080_c: Leave R TYROSINE--TRNA-LIGASE-RXN c | Leave_ATP + Leave_TYR-tRNAs + Leave_TYR => Leave_AMP + Leave_Charged-TYR-tRNAs + Leave_PPI | cytosol | - | Leave_GN7V-44563 or Leave_GN7V-48437 or Leave_GN7V-52011 or Leave_GN7V-53270 or Leave_GN7V-58980 | -
Leave_MNXR124096_c: Leave R VALINE--TRNA-LIGASE-RXN c | Leave_ATP + Leave_VAL-tRNAs + Leave_VAL => Leave_AMP + Leave_Charged-VAL-tRNAs + Leave_PPI | cytosol | - | Leave_GN7V-65895 or Leave_GN7V-52063 or Leave_GN7V-53764 or Leave_GN7V-54596 or Leave_GN7V-59146 or Leave_GN7V-61830 | -
TRS_Pi | 0.25 Leave_ATP + 0.25 Leave_WATER + 0.25 Root_ATP + 0.75 Root_Pi + 0.25 Root_WATER => 0.25 Leave_ADP + 0.25 Leave_PROTON + 1.25 Leave_Pi + 0.25 Root_ADP + 0.25 Root_PROTON | cytosol | - | - | -
Root_RXN-11654_c: Root R RXN-11654 c | Root_CONIFERYL-ALDEHYDE + Root_NADPH + Root_PROTON => Root_CONIFERYL-ALCOHOL + Root_NADP | cytosol | - | Root_GN7V-46431 or Root_GN7V-62970 or Root_GN7V-55687 or Root_GN7V-54735 or Root_GN7V-54384 or Root_GN7V-41932 | -
Root_MNXR118496_c: Root R RXN-14047 c | Root_CIT + Root_PROTON => Root_THREO-DS-ISO-CITRATE | cytosol | - | Root_GN7V-65505 or Root_GN7V-65581 or Root_GN7V-66543 or Root_GN7V-66916 or Root_GN7V-60027 or Root_GN7V-52038 or Root_GN7V-56776 or Root_GN7V-58050 or Root_GN7V-55513 or Root_GN7V-42623 or Root_GN7V-46281 or Root_GN7V-54208 or Root_GN7V-56050 or Root_GN7V-58920 | -
Root_THREO-DS-ISO-CITRATE_cx: Root R THREO-DS-ISO-CITRATE cx | 0.25 Root_ATP [cytosol] + Root_THREO-DS-ISO-CITRATE [cytosol] + 0.25 Root_WATER [cytosol] => 0.25 Root_ADP [cytosol] + 0.25 Root_PROTON [cytosol] + 0.25 Root_Pi [cytosol] + Root_THREO-DS-ISO-CITRATE [compartment x] | several | - | - | -
Root_MNXR115983_x: Root R ISOCITDEH-RXN x | Root_NADP + Root_THREO-DS-ISO-CITRATE => Root_2-KETOGLUTARATE + Root_CARBON-DIOXIDE + Root_NADPH | compartment x | - | Root_GN7V-41191 or Root_GN7V-41964 or Root_GN7V-49349 or Root_GN7V-50896 or Root_GN7V-54368 or Root_GN7V-59138 | -
Root_2-KETOGLUTARATE_xc: Root R 2-KETOGLUTARATE xc | Root_2-KETOGLUTARATE [compartment x] + 0.25 Root_ATP [cytosol] + 0.25 Root_WATER [cytosol] => Root_2-KETOGLUTARATE [cytosol] + 0.25 Root_ADP [cytosol] + 0.25 Root_PROTON [cytosol] + 0.25 Root_Pi [cytosol] | several | - | - | -
Root_MNXR119302_c: Root R RXN-15348 c | Root_HS + Root_OXIDIZED-GLUTATHIONE + 2 Root_PROTON => Root_CPD-11281 + Root_GLUTATHIONE | cytosol | - | - | -
Root_MNXR115876_c: Root R FESGSHTHIO-RXN c | Root_CPD-11281 + Root_OXYGEN-MOLECULE + Root_WATER => Root_GLUTATHIONE + 2 Root_PROTON + Root_SO3 | cytosol | - | Root_GN7V-55258 or Root_GN7V-50524 | -
Root_SO3_cx: Root R SO3 cx | 0.25 Root_ATP [cytosol] + Root_SO3 [cytosol] + 0.25 Root_WATER [cytosol] => 0.25 Root_ADP [cytosol] + 0.25 Root_PROTON [cytosol] + 0.25 Root_Pi [cytosol] + Root_SO3 [compartment x] | several | - | - | -
Root_SO3_xc: Root R SO3 xc | 0.25 Root_ATP [cytosol] + Root_SO3 [compartment x] + 0.25 Root_WATER [cytosol] => 0.25 Root_ADP [cytosol] + 0.25 Root_PROTON [cytosol] + 0.25 Root_Pi [cytosol] + Root_SO3 [cytosol] | several | - | - | -
Root_MNXR149637_c: Root R RXN-2581 c | Root_CPD-412 + Root_NADPH + Root_OXYGEN-MOLECULE + Root_PROTON => Root_CAFFEOYLSHIKIMATE + Root_NADP + Root_WATER | cytosol | - | - | -
TSR_ASN | Leave_ASN + 0.25 Leave_ATP + 0.25 Leave_WATER + 0.25 Root_ATP + 0.25 Root_WATER => 0.25 Leave_ADP + 0.25 Leave_PROTON + 0.25 Leave_Pi + 0.25 Root_ADP + Root_ASN + 0.25 Root_PROTON + 0.25 Root_Pi | cytosol | - | - | -
Root_MNXR115725_c: Root R ASPARAGINE--TRNA-LIGASE-RXN c | Root_ASN-tRNAs + Root_ASN + Root_ATP => Root_AMP + Root_Charged-ASN-tRNAs + Root_PPI | cytosol | - | Root_GN7V-44784 or Root_GN7V-46430 or Root_GN7V-50064 or Root_GN7V-50844 or Root_GN7V-53892 or Root_GN7V-56730 or Root_GN7V-60809 | -
TRN_ASN | 0.25 Bacteroid_h2o + 0.25 Nodule_ATP + 0.25 Nodule_MNXM2 + Root_ASN + 0.25 Root_ATP => 0.25 Nodule_ADP + Nodule_MNXM147 + 0.25 Nodule_MNXM1 + 0.25 Nodule_MNXM9 + 0.25 Root_ADP + 0.25 Root_PROTON + 0.25 Root_Pi | cytosol | - | - | -
Root_RXN-3522_c: Root R RXN-3522 c | 2 Root_CPD-318 + Root_NADPH + Root_PROTON => 2 Root_ASCORBATE + Root_NADP | cytosol | - | Root_GN7V-44811 or Root_GN7V-50498 | -
Root_MNXR140566_c: Root R RXN-15598 c | Root_ASCORBATE + Root_IRON(III) => Root_CPD-318 + Root_IRON(II) + Root_PROTON | cytosol | - | Root_GN7V-64707 or Root_GN7V-64928 or Root_GN7V-65229 or Root_GN7V-65497 or Root_GN7V-65854 or Root_GN7V-65857 or Root_GN7V-66020 or Root_GN7V-66801 or Root_GN7V-67016 or Root_GN7V-67167 or Root_GN7V-67188 | -
Root_MNXR117620_c: Root R RXN-12541 c | 2 Root_IRON(II) + 2 Root_OXYGEN-MOLECULE => 2 Root_IRON(III) + 2 Root_SUPER-OXIDE | cytosol | - | - | -
Root_MNXR104498_c: Root R SUPEROX-DISMUT-RXN c | 2 Root_PROTON + 2 Root_SUPER-OXIDE => Root_HYDROGEN-PEROXIDE + Root_OXYGEN-MOLECULE | cytosol | - | Root_GN7V-44609 or Root_GN7V-45494 or Root_GN7V-46596 or Root_GN7V-47450 or Root_GN7V-48220 or Root_GN7V-53680 or Root_GN7V-56310 or Root_GN7V-56419 or Root_GN7V-58175 or Root_GN7V-59212 or Root_GN7V-60028 or Root_GN7V-60793 or Root_GN7V-63353 | -
Root_MNXR140097_c: Root R L-GULONOLACTONE-OXIDASE-RXN c | Root_L-GULONO-1-4-LACTONE + Root_OXYGEN-MOLECULE => Root_CPD-329 + Root_HYDROGEN-PEROXIDE | cytosol | - | Root_GN7V-64704 or Root_GN7V-64722 or Root_GN7V-64773 or Root_GN7V-66143 or Root_GN7V-66189 or Root_GN7V-66587 or Root_GN7V-66691 or Root_GN7V-55559 | -
Root_MNXR140858_c: Root R RXN-8784 c | Root_CPD-329 => Root_ASCORBATE + Root_PROTON | cytosol | - | - | -
Root_MNXR140743_c: Root R RXN-3541 c | 4 Root_ASCORBATE + Root_OXYGEN-MOLECULE => 4 Root_CPD-318 + 2 Root_WATER | cytosol | - | Root_GN7V-57447 or Root_GN7V-64865 or Root_GN7V-65132 or Root_GN7V-65763 or Root_GN7V-67081 or Root_GN7V-41165 or Root_GN7V-43327 or Root_GN7V-44413 or Root_GN7V-44943 or Root_GN7V-46078 or Root_GN7V-46284 or Root_GN7V-46719 or Root_GN7V-46888 or Root_GN7V-47961 or Root_GN7V-48323 or Root_GN7V-50015 or Root_GN7V-50126 or Root_GN7V-50339 or Root_GN7V-50827 or Root_GN7V-51494 or Root_GN7V-54886 or Root_GN7V-56941 or Root_GN7V-57451 or Root_GN7V-58255 or Root_GN7V-58366 or Root_GN7V-58802 or Root_GN7V-59112 or Root_GN7V-59662 or Root_GN7V-60330 or Root_GN7V-61726 or Root_GN7V-62304 | -
TSR_SER | 0.25 Leave_ATP + Leave_SER + 0.25 Leave_WATER + 0.25 Root_ATP + 0.25 Root_WATER => 0.25 Leave_ADP + 0.25 Leave_PROTON + 0.25 Leave_Pi + 0.25 Root_ADP + 0.25 Root_PROTON + 0.25 Root_Pi + Root_SER | cytosol | - | - | -
Root_RXN-5461_c: Root R RXN-5461 c | Root_DTDP-DEOH-DEOXY-GLUCOSE + Root_NADPH + Root_PROTON => Root_DTDP-RHAMNOSE + Root_NADP | cytosol | - | Root_GN7V-50085 or Root_GN7V-49040 or Root_GN7V-63844 | -
Root_MNXR151311_c: Root R RXN-5481 c | Root_CPD-663 + Root_NADPH + Root_PROTON => Root_NADP + Root_UDP-L-RHAMNOSE | cytosol | - | Root_GN7V-50085 or Root_GN7V-49040 or Root_GN7V-63844 | -
Root_MNXR103379_c: Root R RXN-6161 c | Root_PROTON + Root_PYRUVATE => Root_ACETALD + Root_CARBON-DIOXIDE | cytosol | - | - | -
Root_ACETALD_cm: Root R ACETALD cm | Root_ACETALD [cytosol] + 0.25 Root_ATP [cytosol] + 0.25 Root_WATER [cytosol] => Root_ACETALD [mitochondrion] + 0.25 Root_ADP [cytosol] + 0.25 Root_PROTON [cytosol] + 0.25 Root_Pi [cytosol] | several | - | - | -
Root_RXN0-5330-(NADP)_c: Root R RXN0-5330-(NADP) c | Root_NADPH + Root_PROTON + Root_Ubiquinones => Root_NADP + Root_Ubiquinols | cytosol | - | Root_GN7V-58428 or Root_GN7V-45650 or Root_GN7V-63423 or Root_GN7V-44520 or Root_GN7V-62194 or Root_GN7V-62049 or Root_GN7V-43963 or Root_GN7V-43845 or Root_GN7V-55833 or Root_GN7V-61933 or Root_GN7V-42805 or Root_GN7V-41653 or Root_GN7V-47605 or Root_GN7V-53288 or Root_GN7V-64914 or Root_GN7V-64985 or Root_GN7V-65231 or Root_GN7V-65255 or Root_GN7V-65277 or Root_GN7V-65322 or Root_GN7V-65435 or Root_GN7V-65471 or Root_GN7V-66053 or Root_GN7V-66880 | -
Root_MNXR151377_c: Root R RXN4FS-12 c | Root_GDP-L-GALACTOSE + Root_MANNOSE-1P + 2 Root_PROTON => Root_CPDQT-4 + Root_GDP-MANNOSE | cytosol | - | Root_GN7V-42813 or Root_GN7V-60188 or Root_GN7V-53871 or Root_GN7V-53190 | -
Root_MNXR145514_c: Root R MANNPGUANYLTRANGDP-RXN c | Root_GDP-MANNOSE + Root_Pi => Root_GDP + Root_MANNOSE-1P + Root_PROTON | cytosol | - | Root_GN7V-64368 or Root_GN7V-42813 or Root_GN7V-51872 or Root_GN7V-60188 or Root_GN7V-53871 or Root_GN7V-53190 | -
Root_MNXR123655_c: Root R RXN4FS-13 c | Root_GDP-L-GALACTOSE + Root_GLC-1-P + 2 Root_PROTON => Root_CPDQT-4 + Root_GDP-D-GLUCOSE | cytosol | - | Root_GN7V-42813 or Root_GN7V-60188 or Root_GN7V-53871 or Root_GN7V-53190 | -
Root_CELLULOSE-SYNTHASE-GDP-FORMING-RXN_c: Root R CELLULOSE-SYNTHASE-GDP-FORMING-RXN c | Root_GDP-D-GLUCOSE => Root_CELLULOSE + Root_GDP + Root_PROTON | cytosol | - | Root_GN7V-51037 or Root_GN7V-62964 or Root_GN7V-47877 or Root_GN7V-57979 or Root_GN7V-41012 or Root_GN7V-46950 | -
Root_MNXR146528_c: Root R THIOREDOXIN-REDUCT-NADPH-RXN c | Root_NADPH + Root_Ox-Thioredoxin + Root_PROTON => Root_NADP + Root_Red-Thioredoxin | cytosol | - | Root_GN7V-64635 or Root_GN7V-64636 or Root_GN7V-64666 or Root_GN7V-64676 or Root_GN7V-64686 or Root_GN7V-64719 or Root_GN7V-64796 or Root_GN7V-64841 or Root_GN7V-64945 or Root_GN7V-64950 or Root_GN7V-64988 or Root_GN7V-65030 or Root_GN7V-65094 or Root_GN7V-65101 or Root_GN7V-65148 or Root_GN7V-65172 or Root_GN7V-65214 or Root_GN7V-65273 or Root_GN7V-65547 or Root_GN7V-65633 or Root_GN7V-65636 or Root_GN7V-65643 or Root_GN7V-65802 or Root_GN7V-65932 or Root_GN7V-66185 or Root_GN7V-66237 or Root_GN7V-66247 or Root_GN7V-66304 or Root_GN7V-66342 or Root_GN7V-66343 or Root_GN7V-66425 or Root_GN7V-66467 or Root_GN7V-66568 or Root_GN7V-66581 or Root_GN7V-66756 or Root_GN7V-66969 or Root_GN7V-66972 or Root_GN7V-66975 or Root_GN7V-66977 or Root_GN7V-66980 or Root_GN7V-67137 or Root_GN7V-67183 or Root_GN7V-67243 or Root_GN7V-67259 or Root_GN7V-67285 or Root_GN7V-49442 or Root_GN7V-55616 or Root_GN7V-58351 or Root_GN7V-63644 or Root_GN7V-64289 | -
Root_MNXR146322_c: Root R GDPREDUCT-RXN c | Root_GDP + Root_Red-Thioredoxin => Root_DGDP + Root_Ox-Thioredoxin + Root_WATER | cytosol | - | - | -
TSR_THR | 0.25 Leave_ATP + Leave_THR + 0.25 Leave_WATER + 0.25 Root_ATP + 0.25 Root_WATER => 0.25 Leave_ADP + 0.25 Leave_PROTON + 0.25 Leave_Pi + 0.25 Root_ADP + 0.25 Root_PROTON + 0.25 Root_Pi + Root_THR | cytosol | - | - | -
Root_MNXR123912_c: Root R THREONINE--TRNA-LIGASE-RXN c | Root_ATP + Root_THR-tRNAs + Root_THR => Root_AMP + Root_Charged-THR-tRNAs + Root_PPI | cytosol | - | Root_GN7V-64580 or Root_GN7V-45962 or Root_GN7V-54521 or Root_GN7V-55657 or Root_GN7V-63665 | -
TRN_THR | 0.25 Bacteroid_h2o + 0.25 Nodule_ATP + 0.25 Nodule_MNXM2 + 0.25 Root_ATP + Root_THR => 0.25 Nodule_ADP + 0.25 Nodule_MNXM1 + 0.25 Nodule_MNXM9 + Nodule_THR + 0.25 Root_ADP + 0.25 Root_PROTON + 0.25 Root_Pi | cytosol | - | - | -
Nodule_MNXR119155_c: Nodule R RXN-15122 c | Nodule_THR => Nodule_CPD-15056 + Nodule_MNXM2 | cytosol | - | - | -
Nodule_MNXR114401_c: Nodule R RXN-15121 c | Nodule_CPD-15056 => Nodule_CPD-16013 | cytosol | - | - | -
EXCT_for_MNXM22[e] | 0.25 Nodule_ATP [cytosol] + Nodule_MNXM22 [cytosol] + 0.25 Nodule_MNXM2 [cytosol] => Bacteroid_MNXM22 [extracellular space] + 0.25 Nodule_ADP [cytosol] + 0.25 Nodule_MNXM1 [cytosol] + 0.25 Nodule_MNXM9 [cytosol] | several | - | - | -
Bacteroid_MNXR98640: Bacteroid_H2O2t | Bacteroid_MNXM22 [extracellular space] <=> Bacteroid_h2o2 [cytosol] | several | - | - | -
Bacteroid_GTHP | 2 Bacteroid_gthrd + Bacteroid_h2o2 => Bacteroid_gthox + 2 Bacteroid_h2o | cytosol | - | Bacteroid_bll4149 | -
TRN_L-ASPARTATE | 0.25 Bacteroid_h2o + 0.25 Nodule_ATP + 0.25 Nodule_MNXM2 + 0.25 Root_ATP + Root_L-ASPARTATE => 0.25 Nodule_ADP + 0.25 Nodule_MNXM1 + Nodule_MNXM42 + 0.25 Nodule_MNXM9 + 0.25 Root_ADP + 0.25 Root_PROTON + 0.25 Root_Pi | cytosol | - | - | -
Root_MNXR147593_c: Root R TRANS-CINNAMATE-4-MONOOXYGENASE-RXN c | Root_CPD-674 + Root_NADPH + Root_OXYGEN-MOLECULE + Root_PROTON => Root_COUMARATE + Root_NADP + Root_WATER | cytosol | - | Root_GN7V-61551 or Root_GN7V-46708 or Root_GN7V-58916 or Root_GN7V-59177 | -
TSR_VAL | 0.25 Leave_ATP + Leave_VAL + 0.25 Leave_WATER + 0.25 Root_ATP + 0.25 Root_WATER => 0.25 Leave_ADP + 0.25 Leave_PROTON + 0.25 Leave_Pi + 0.25 Root_ADP + 0.25 Root_PROTON + 0.25 Root_Pi + Root_VAL | cytosol | - | - | -
Root_MNXR124096_c: Root R VALINE--TRNA-LIGASE-RXN c | Root_ATP + Root_VAL-tRNAs + Root_VAL => Root_AMP + Root_Charged-VAL-tRNAs + Root_PPI | cytosol | - | Root_GN7V-65895 or Root_GN7V-52063 or Root_GN7V-53764 or Root_GN7V-54596 or Root_GN7V-59146 or Root_GN7V-61830 | -
TRN_VAL | 0.25 Bacteroid_h2o + 0.25 Nodule_ATP + 0.25 Nodule_MNXM2 + 0.25 Root_ATP + Root_VAL => 0.25 Nodule_ADP + Nodule_MNXM199 + 0.25 Nodule_MNXM1 + 0.25 Nodule_MNXM9 + 0.25 Root_ADP + 0.25 Root_PROTON + 0.25 Root_Pi | cytosol | - | - | -
EXCT_for_MNXM199[e] | 0.25 Nodule_ATP [cytosol] + Nodule_MNXM199 [cytosol] + 0.25 Nodule_MNXM2 [cytosol] => Bacteroid_MNXM199 [extracellular space] + 0.25 Nodule_ADP [cytosol] + 0.25 Nodule_MNXM1 [cytosol] + 0.25 Nodule_MNXM9 [cytosol] | several | - | - | -
EXCT_rev_MNXM199[e] | Bacteroid_MNXM199 [extracellular space] + 0.25 Nodule_ATP [cytosol] + 0.25 Nodule_MNXM2 [cytosol] => 0.25 Nodule_ADP [cytosol] + Nodule_MNXM199 [cytosol] + 0.25 Nodule_MNXM1 [cytosol] + 0.25 Nodule_MNXM9 [cytosol] | several | - | - | -
TRN_PROTON | 0.25 Bacteroid_h2o + 0.25 Nodule_ATP + 0.25 Nodule_MNXM2 + 0.25 Root_ATP + 0.75 Root_PROTON => 0.25 Nodule_ADP + 1.25 Nodule_MNXM1 + 0.25 Nodule_MNXM9 + 0.25 Root_ADP + 0.25 Root_Pi | cytosol | - | - | -
Root_ATP_ADP_xc: Root R ATP ADP xc | Root_ADP [cytosol] + Root_ATP [compartment x] <=> Root_ADP [compartment x] + Root_ATP [cytosol] | several | - | - | -
TSR_ILE | 0.25 Leave_ATP + Leave_ILE + 0.25 Leave_WATER + 0.25 Root_ATP + 0.25 Root_WATER => 0.25 Leave_ADP + 0.25 Leave_PROTON + 0.25 Leave_Pi + 0.25 Root_ADP + Root_ILE + 0.25 Root_PROTON + 0.25 Root_Pi | cytosol | - | - | -